Gut microbiome atlas model msp_0649: D-Glutamine and D-glutamate metabolism
Organism: Acidaminococcus sp. Marseille-P4266 (metagenomic species pangenome msp_0649)
4 reactions.
The model file names no subsystems; reactions are grouped by the subsystem or pathway that their identifiers have in BiGG, VMH, KEGG or MetaCyc, so a group may be only a fragment of its pathway.

1. L-Glutamate racemase, EC 5.1.1.3
   L-Glutamate <=> D-Glutamate  (cytosol)

2. UDP-N-acetylmuramoyl-L-alanine:D-glutamate ligase(ADP-forming), EC 6.3.2.9
   ATP + D-Glutamate + UDP-N-acetylmuramoyl-L-alanine => ADP + Phosphate + H+ + UDP-N-acetylmuramoyl-L-alanyl-D-glutamate  (cytosol)

3. D-Glutamine amidohydrolase, EC 3.5.1.2, 3.5.1.35, 3.5.1.38
   H2O + D-Glutamine => NH3 + D-Glutamate  (cytosol)

4. UDP-N-acetylmuramate:L-alanine ligase (ADP-forming), EC 6.3.2.8
   ATP + L-Alanine + UDP-MurNAc => ADP + Phosphate + H+ + UDP-N-acetylmuramoyl-L-alanine  (cytosol)